Lactobacillus crispatus DSM 20584 = JCM 1185 (Tjmoutinho/Lactobacillus): Glycolysis / Gluconeogenesis
Organism: Lactobacillus crispatus DSM 20584 = JCM 1185 = ATCC 33820
17 reactions and 22 genes.
The model file names no subsystems; reactions are grouped by the subsystem or pathway that their identifiers have in BiGG, VMH, KEGG or MetaCyc, so a group may be only a fragment of its pathway.

reaction | equation | compartment | EC | gene rule | PMID
rxn00247_c: ATP:oxaloacetate carboxy-lyase (transphosphorylating;phosphoenolpyruvate-forming) | ATP + Oxaloacetate → ADP + CO2 + Phosphoenolpyruvate | cytosol | 4.1.1.49 | 1423736_._4_._peg_._6 | -
rxn00519_c: ITP:oxaloacetate carboxy-lyase (adding ITP; phosphoenolpyruvate-forming) | Oxaloacetate + ITP ⇌ CO2 + Phosphoenolpyruvate + IDP | cytosol | 4.1.1.32 | 1423736_._4_._peg_._2050 | -
rxn00148_c: ATP:pyruvate 2-O-phosphotransferase | ATP + Pyruvate ⇌ ADP + Phosphoenolpyruvate + H+ | cytosol | 2.7.1.40 | 1423736_._4_._peg_._2033 | -
rxn00459_c: 2-phospho-D-glycerate hydro-lyase (phosphoenolpyruvate-forming) | 2-Phospho-D-glycerate ⇌ H2O + Phosphoenolpyruvate | cytosol | 4.2.1.11 | 1423736_._4_._peg_._1990 | -
rxn03482_c: Salicin 6-phosphate glucohydrolase | H2O + Salicin-6P → beta-D-Glucose 6-phosphate + Saligenin | cytosol | 3.2.1.86 | (1423736_._4_._peg_._1672 or 1423736_._4_._peg_._1676 or 1423736_._4_._peg_._1771 or 1423736_._4_._peg_._624) or (1423736_._4_._peg_._1672 or 1423736_._4_._peg_._1676 or 1423736_._4_._peg_._1771 or 1423736_._4_._peg_._624) | -
rxn02380_c: beta-D-Glucose 6-phosphate ketol-isomerase | beta-D-Glucose 6-phosphate ⇌ D-fructose-6-phosphate | cytosol | 5.3.1.9 | 1423736_._4_._peg_._1025 | -
rxn01977_c: alpha-D-Glucose 6-phosphate ketol-isomerase | D-glucose-6-phosphate ⇌ beta-D-Glucose 6-phosphate | cytosol | 5.1.3.15, 5.3.1.9 | 1423736_._4_._peg_._1025 | -
rxn00781_c: D-Glyceraldehyde-3-phosphate:NAD+ oxidoreductase(phosphorylating) | NAD + Phosphate + Glyceraldehyde3-phosphate ⇌ NADH + H+ + 1,3-Bisphospho-D-glycerate | cytosol | 1.2.1.12, 1.2.1.59 | 1423736_._4_._peg_._1747 | -
rxn01100_c: ATP:3-phospho-D-glycerate 1-phosphotransferase | ATP + 3-Phosphoglycerate ⇌ ADP + 1,3-Bisphospho-D-glycerate | cytosol | 2.7.2.3 | 1423736_._4_._peg_._1748 | -
rxn00305_c: GTP:oxaloacetate carboxy-lyase (adding GTP;phosphoenolpyruvate-forming) | Oxaloacetate + GTP → CO2 + GDP + Phosphoenolpyruvate | cytosol | 4.1.1.32 | 1423736_._4_._peg_._2050 | -
rxn00499_c: (S)-Lactate:NAD+ oxidoreductase | NAD + L-Lactate ⇌ NADH + Pyruvate + H+ | cytosol | 1.1.1.27 | (1423736_._4_._peg_._715 or 1423736_._4_._peg_._907 or 1423736_._4_._peg_._993) or (1423736_._4_._peg_._715 or 1423736_._4_._peg_._907 or 1423736_._4_._peg_._993) | -
rxn00747_c: D-glyceraldehyde-3-phosphate aldose-ketose-isomerase | Glyceraldehyde3-phosphate ⇌ Glycerone-phosphate | cytosol | 5.3.1.1 | 1423736_._4_._peg_._1749 | -
rxn03481_c: Arbutin 6-phosphate glucohydrolase | H2O + Arbutin-6P → Quinol + beta-D-Glucose 6-phosphate | cytosol | 3.2.1.86 | (1423736_._4_._peg_._1672 or 1423736_._4_._peg_._1676 or 1423736_._4_._peg_._1771 or 1423736_._4_._peg_._624) or (1423736_._4_._peg_._1672 or 1423736_._4_._peg_._1676 or 1423736_._4_._peg_._1771 or 1423736_._4_._peg_._624) | -
rxn01106_c: 2-Phospho-D-glycerate 2,3-phosphomutase | 2-Phospho-D-glycerate ⇌ 3-Phosphoglycerate | cytosol | 5.4.2.1, 5.4.2.11, 5.4.2.12 | 1423736_._4_._peg_._559 or 1423736_._4_._peg_._657 | -
rxn00543_c: Ethanol:NAD+ oxidoreductase | NAD + Ethanol ⇌ NADH + H+ + Acetaldehyde | cytosol | 1.1.1.1, 1.1.1.71 | (1423736_._4_._peg_._1271 or 1423736_._4_._peg_._1272) or (1423736_._4_._peg_._1271 or 1423736_._4_._peg_._1272) | -
rxn00704_c: alpha-D-Glucose 1-phosphate 1,6-phosphomutase | Glucose-1-phosphate ⇌ D-glucose-6-phosphate | cytosol | 5.4.2.2, 5.4.2.5 | 1423736_._4_._peg_._1657 | -
rxn01171_c: D-glucose 1-epimerase | D-Glucose ⇌ beta-D-Glucose | cytosol | 5.1.3.3 | 1423736_._4_._peg_._135 or 1423736_._4_._peg_._136 | -